A KEGG organism pathway
Organism: Escherichia coli O18:K1:H7 IHE3034 (ExPEC) (Prokaryotes > Bacteria > Enterobacteria > Escherichia)
Genes are placed on KEGG's reference pathway by orthology. The organism may not use every step.

Reaction sequence 1:
1) Malonyl-[acyl-carrier protein] => Malonyl-[acp] methyl ester. S-Adenosyl-L-methionine + Malonyl-[acyl-carrier protein] <=> S-Adenosyl-L-homocysteine + Malonyl-[acp] methyl ester (R09543, EC 2.1.1.197). Catalysed by malonyl-CoA O-methyltransferase: bioC (ECOK1_0779).
2) Malonyl-[acp] methyl ester => 3-Ketoglutaryl-[acp] methyl ester. Malonyl-[acp] methyl ester + Malonyl-[acyl-carrier protein] <=> 3-Ketoglutaryl-[acp] methyl ester + CO2 + Acyl-carrier protein (R10115, EC 2.3.1.179, 2.3.1.41). Catalysed by 3-oxoacyl-[acyl-carrier-protein] synthase I: fabB (ECOK1_2605); 3-oxoacyl-[acyl-carrier-protein] synthase II: fabF (ECOK1_1202).
3) 3-Ketoglutaryl-[acp] methyl ester => 3-Hydroxyglutaryl-[acp] methyl ester. 3-Ketoglutaryl-[acp] methyl ester + NADPH + H+ <=> 3-Hydroxyglutaryl-[acp] methyl ester + NADP+ (R10116, EC 1.1.1.100). Catalysed by 3-oxoacyl-[acyl-carrier protein] reductase: fabG (ECOK1_1200).
4) 3-Hydroxyglutaryl-[acp] methyl ester => Enoylglutaryl-[acp] methyl ester. 3-Hydroxyglutaryl-[acp] methyl ester <=> Enoylglutaryl-[acp] methyl ester + H2O (R10117, EC 4.2.1.59). Catalysed by 3-hydroxyacyl-[acyl-carrier-protein] dehydratase: fabZ (ECOK1_0181).
5) Enoylglutaryl-[acp] methyl ester => Glutaryl-[acp] methyl ester. Enoylglutaryl-[acp] methyl ester + NADPH + H+ <=> Glutaryl-[acp] methyl ester + NADP+ (R10118, EC 1.3.1.10). Catalysed by enoyl-[acyl-carrier protein] reductase I: fabI (ECOK1_1505).
6) Glutaryl-[acp] methyl ester => 3-Ketopimeloyl-[acp] methyl ester. Glutaryl-[acp] methyl ester + Malonyl-[acyl-carrier protein] <=> 3-Ketopimeloyl-[acp] methyl ester + CO2 + Acyl-carrier protein (R10119, EC 2.3.1.179, 2.3.1.41). Catalysed by 3-oxoacyl-[acyl-carrier-protein] synthase I: fabB; 3-oxoacyl-[acyl-carrier-protein] synthase II: fabF.
7) 3-Ketopimeloyl-[acp] methyl ester => 3-Hydroxypimeloyl-[acp] methyl ester. 3-Ketopimeloyl-[acp] methyl ester + NADPH + H+ <=> 3-Hydroxypimeloyl-[acp] methyl ester + NADP+ (R10120, EC 1.1.1.100). Catalysed by 3-oxoacyl-[acyl-carrier protein] reductase: fabG.
8) 3-Hydroxypimeloyl-[acp] methyl ester => Enoylpimeloyl-[acp] methyl ester. 3-Hydroxypimeloyl-[acp] methyl ester <=> Enoylpimeloyl-[acp] methyl ester + H2O (R10121, EC 4.2.1.59). Catalysed by 3-hydroxyacyl-[acyl-carrier-protein] dehydratase: fabZ.
9) Enoylpimeloyl-[acp] methyl ester => Pimeloyl-[acyl-carrier protein] methyl ester. Enoylpimeloyl-[acp] methyl ester + NADPH + H+ <=> Pimeloyl-[acyl-carrier protein] methyl ester + NADP+ (R10122, EC 1.3.1.10). Catalysed by enoyl-[acyl-carrier protein] reductase I: fabI.
10) Pimeloyl-[acyl-carrier protein] methyl ester => Pimeloyl-[acyl-carrier protein]. Pimeloyl-[acyl-carrier protein] methyl ester + H2O <=> Pimeloyl-[acyl-carrier protein] + Methanol (R09725, EC 3.1.1.85). Catalysed by pimeloyl-[acyl-carrier protein] methyl ester esterase: ECOK1_3826.

Reaction sequence 2:
1) Pimeloyl-[acyl-carrier protein] => 8-Amino-7-oxononanoate. Pimeloyl-[acyl-carrier protein] + L-Alanine <=> 8-Amino-7-oxononanoate + Acyl-carrier protein + CO2 (R10124, EC 2.3.1.47). Catalysed by 8-amino-7-oxononanoate synthase: bioF (ECOK1_0778), ECOK1_3397.
2) New starting compound: Pimeloyl-CoA => 8-Amino-7-oxononanoate. Pimeloyl-CoA + L-Alanine <=> 8-Amino-7-oxononanoate + CoA + CO2 (R03210, EC 2.3.1.47). Catalysed by 8-amino-7-oxononanoate synthase: bioF, ECOK1_3397.
3) 8-Amino-7-oxononanoate => 7,8-Diaminononanoate. S-Adenosyl-L-methionine + 8-Amino-7-oxononanoate <=> S-Adenosyl-4-methylthio-2-oxobutanoate + 7,8-Diaminononanoate (R03231, EC 2.6.1.62). Catalysed by adenosylmethionine---8-amino-7-oxononanoate aminotransferase: bioA (ECOK1_0776).
4) 7,8-Diaminononanoate => Dethiobiotin. ATP + 7,8-Diaminononanoate + CO2 <=> ADP + Orthophosphate + Dethiobiotin (R03182, EC 6.3.3.3). Catalysed by dethiobiotin synthetase: bioD (ECOK1_0780), bioD (ECOK1_1709).
5) Dethiobiotin => Biotin. Dethiobiotin + Sulfur donor + 2 S-Adenosyl-L-methionine + 2 e- + 2 H+ <=> Biotin + 2 L-Methionine + 2 5'-Deoxyadenosine (R01078, EC 2.8.1.6). Catalysed by biotin synthase: bioB (ECOK1_0777).

Further reactions:
  8-Amino-7-(carboxyamino)nonanoate => Dethiobiotin. 8-Amino-7-(carboxyamino)nonanoate + ATP <=> Dethiobiotin + ADP + Orthophosphate (R12934, EC 6.3.3.3). Catalysed by dethiobiotin synthetase: bioD.
  Biotin => Biotinyl-5'-AMP. ATP + Biotin <=> Diphosphate + Biotinyl-5'-AMP (R01074, EC 6.3.4.15). Catalysed by BirA family transcriptional regulator, biotin operon repressor / biotin---[acetyl-CoA-carboxylase] ligase: birA (ECOK1_4449).
  Biotinyl-5'-AMP => Holo-[carboxylase]. Biotinyl-5'-AMP + Apo-[carboxylase] <=> AMP + Holo-[carboxylase] (R05145, EC 6.3.4.15). Catalysed by BirA family transcriptional regulator, biotin operon repressor / biotin---[acetyl-CoA-carboxylase] ligase: birA.
  Biotin sulfoxide => Biotin. Biotin sulfoxide + NADPH + H+ <=> Biotin + NADP+ + H2O (R10127, EC 1.-.-.-). Catalysed by biotin/methionine sulfoxide reductase: bisC (ECOK1_3996).

Compounds on the reference map, across all species:
L-Lysine; Urea; Biotin; 7,8-Diaminononanoate; Pimeloyl-CoA; 8-Amino-7-oxononanoate; Malonyl-[acyl-carrier protein]; Biotinyl-CoA; Dethiobiotin; Pimelate; Biocytin; Biotinyl-5'-AMP; Holo-[carboxylase]; Malonyl-[acp] methyl ester; Pimeloyl-[acyl-carrier protein]; Pimeloyl-[acyl-carrier protein] methyl ester; 3-Ketoglutaryl-[acp] methyl ester; 3-Hydroxyglutaryl-[acp] methyl ester; Enoylglutaryl-[acp] methyl ester; Glutaryl-[acp] methyl ester; 3-Ketopimeloyl-[acp] methyl ester; 3-Hydroxypimeloyl-[acp] methyl ester; Enoylpimeloyl-[acp] methyl ester; Bisnorbiotin; Tetranorbiotin; Biotin sulfoxide; Biotin sulfone; Long-chain acyl-[acyl-carrier protein]; 8-Amino-7-(carboxyamino)nonanoate

Name of this pathway: Biotin metabolism - Escherichia coli O18:K1:H7 IHE3034 (ExPEC)
KEGG pathway eih00780
Class: Metabolism > Metabolism of cofactors and vitamins

Biotin (vitamin H or vitamin B7) is the essential cofactor of biotin-dependent carboxylases, such as pyruvate carboxylase and acetyl-CoA carboxylase. Mammals cannot synthesize biotin, while in bacteria, fungi, and plants it is synthesized from pimelate thioester through different pathways. In E. coli and many organisms, pimelate thioester is derived from malonyl-ACP. The pathway starts with the methylation to malonyl-ACP methyl ester, followed by the fatty acid chain elongation cycle to form pimeloyl-ACP methyl ester, which is then demethylated to form pimeloyl-ACP. Pimeloyl-ACP is converted to biotin through the final four steps in the biotin bicyclic ring assembly, which are conserved among biotin-producing organisms. In B. subtilis, biotin is derived from pimeloyl-ACP formed by oxidative cleavage of long-chain acyl-ACPs. Some bacteria synthesize biotin from pimeloyl-CoA derived from pimelate. Biotin is covalently attached to biotin-dependent carboxylase by biotin protein ligase, also known as holocarboxylase synthase in mammals, to form an active holocarboxylase. After degradation of the biotinylated carboxylase into biocytin, it is further degraded by biotinidase to release free biotin, which is recycled in holocarboxylase synthesis. Biotin is catabolized by beta-oxidation of the valeric acid side chain or oxidation of sulfur in the heterocyclic ring.

Modules complete in this genome:
  Biotin biosynthesis, pimeloyl-ACP/CoA => biotin (M00123)
  Pimeloyl-ACP biosynthesis, BioC-BioH pathway, malonyl-ACP => pimeloyl-ACP (M00572)

Related pathways:
  Fatty acid biosynthesis; Lysine degradation
